Valine, leucine and isoleucine degradation in Lactobacillus johnsonii
Subsystem of 33959.508 (emmamglass/ProbioticsAndWomensHealth), a genome-scale metabolic model of Lactobacillus johnsonii. It holds 3 reactions and 1 gene.
The model file names no subsystems; reactions are grouped by the subsystem or pathway that their identifiers have in BiGG, VMH, KEGG or MetaCyc, so a group may be only a fragment of its pathway.
Identifiers like dex:HWD60_13890 are KEGG genes, often of other species, which seem to stand in for this genome's matching genes.

- Methacrylyl-CoA + H2O <=> (S)-3-Hydroxyisobutyryl-CoA in the cytosol. (S)-3-Hydroxyisobutyryl-CoA hydro-lyase (EC 4.2.1.17), encoded by dex:HWD60_13890.
- Dimethylacryloyl-CoA + H2O <=> 3-Hydroxyisovaleryl-CoA in the cytosol. Enoyl-Coa Hydratase, 3-Hydroxyisovaleryl-Coa Forming (EC 4.2.1.17), encoded by dex:HWD60_13890.
- 2-methyl-3-hydroxy-butyryl-CoA <=> Tiglyl-CoA + H2O in the cytosol. Unsaturated Acyl-Coa Hydratase (EC 4.2.1.17), encoded by dex:HWD60_13890.